Pathway: Degradation of aromatic compounds - Edwardsiella anguillarum
KEGG pathway ete01220
Organism: Edwardsiella anguillarum (Prokaryotes > Bacteria > Enterobacteria > Edwardsiella)
Genes are placed on KEGG's reference pathway by orthology. The organism may not use every step.
Class: Pathway map

Homoprotocatechuate degradation, homoprotocatechuate => 2-oxohept-3-enedioate (module M00533, complete in this genome)
(1) 3,4-Dihydroxyphenylacetate => 2-Hydroxy-5-carboxymethylmuconate semialdehyde. 3,4-Dihydroxyphenylacetate + Oxygen <=> 2-Hydroxy-5-carboxymethylmuconate semialdehyde (R03303, EC 1.13.11.15). Catalysed by 3,4-dihydroxyphenylacetate 2,3-dioxygenase: hpaD (ETEE_3254).
(2) 2-Hydroxy-5-carboxymethylmuconate semialdehyde => 5-Carboxymethyl-2-hydroxymuconate. 2-Hydroxy-5-carboxymethylmuconate semialdehyde + NAD+ + H2O <=> 5-Carboxymethyl-2-hydroxymuconate + NADH + H+ (R04418, EC 1.2.1.60). Catalysed by 5-carboxymethyl-2-hydroxymuconic-semialdehyde dehydrogenase: hpaE (ETEE_3253).
(3) 5-Carboxymethyl-2-hydroxymuconate <=> 5-Carboxy-2-oxohept-3-enedioate (R04379, EC 5.3.3.10). Catalysed by 5-carboxymethyl-2-hydroxymuconate isomerase: hpaF (ETEE_3255).
(4) 5-Carboxy-2-oxohept-3-enedioate => 2-Hydroxyhepta-2,4-dienedioate. 5-Carboxy-2-oxohept-3-enedioate <=> 2-Hydroxyhepta-2,4-dienedioate + CO2 (R04380, EC 4.1.1.68). Catalysed by 5-oxopent-3-ene-1,2,5-tricarboxylate decarboxylase / 2-hydroxyhepta-2,4-diene-1,7-dioate isomerase: hpaG (ETEE_3251), hpaG (ETEE_3252).
(5) 2-Hydroxyhepta-2,4-dienedioate => 2-Oxohept-3-enedioate. 2-Oxohept-3-enedioate <=> 2-Hydroxyhepta-2,4-dienedioate (R04134, EC 5.3.3.-). Catalysed by 5-oxopent-3-ene-1,2,5-tricarboxylate decarboxylase / 2-hydroxyhepta-2,4-diene-1,7-dioate isomerase: hpaG.

Further reactions
* Acetaldehyde => Acetyl-CoA. Acetaldehyde + CoA + NAD+ <=> Acetyl-CoA + NADH + H+ (R00228, EC 1.2.1.10). Catalysed by acetaldehyde dehydrogenase / alcohol dehydrogenase: adhE (ETEE_3511).
* Phenol => 4-Hydroxybenzoate. 4-Hydroxybenzoate <=> Phenol + CO2 (R01238, EC 4.1.1.61). Catalysed by flavin prenyltransferase: ubiX (ETEE_0434).
* 1-Hydroxymethylnaphthalene => 1-Naphthaldehyde. 1-Hydroxymethylnaphthalene + NAD+ <=> 1-Naphthaldehyde + NADH + H+ (R06917, EC 1.1.1.1). Catalysed by S-(hydroxymethyl)glutathione dehydrogenase / alcohol dehydrogenase: frmA (ETEE_p1050); acetaldehyde dehydrogenase / alcohol dehydrogenase: adhE; alcohol dehydrogenase: yiaY (ETEE_2531).
* (2-Naphthyl)methanol => 2-Naphthaldehyde. (2-Naphthyl)methanol + NAD+ <=> 2-Naphthaldehyde + NADH + H+ (R06927, EC 1.1.1.1). Catalysed by S-(hydroxymethyl)glutathione dehydrogenase / alcohol dehydrogenase: frmA; acetaldehyde dehydrogenase / alcohol dehydrogenase: adhE; alcohol dehydrogenase: yiaY.

Modules complete in this genome
* Homoprotocatechuate degradation, homoprotocatechuate => 2-oxohept-3-enedioate (M00533)
